monoacylglycerol metabolism (yeast) in Ectocarpus
Subsystem of fwgem Ectocarpus sp6 SP, a genome-scale metabolic model of Ectocarpus. It holds 4 reactions and 20 genes.

1. RXN-15088
   2-oleoylglycerol + H2O → oleate + H+ + glycerol  (cytosol)
   Genes: (Ecto_sp6_S_contig42_12035_1 and Ecto_sp6_S_contig42_12036_1) or (Ecto_sp6_S_contig276_8316_1 and Ecto_sp6_S_contig8_16971_1) or (Ecto_sp6_S_contig98_18750_1) or (Ecto_sp6_S_contig8_17020_1) or (Ecto_sp6_S_contig99_18844_1) or (Ecto_sp6_S_contig48_12847_1 and Ecto_sp6_S_contig384_11002_1) or (Ecto_sp6_S_contig6_14680_1) or (Ecto_sp6_S_contig8_17018_1) or (Ecto_sp6_S_contig12_2072_1) or (Ecto_sp6_S_contig42_12035_1) or (Ecto_sp6_S_contig42_12036_1) or (Ecto_sp6_S_contig154_4263_1)

2. RXN-15089
   1-oleoyl-sn-glycerol + H2O → H+ + glycerol + oleate  (cytosol)
   Genes: (Ecto_sp6_S_contig99_18844_1) or (Ecto_sp6_S_contig8_17020_1) or (Ecto_sp6_S_contig98_18750_1) or (Ecto_sp6_S_contig276_8316_1 and Ecto_sp6_S_contig8_16971_1) or (Ecto_sp6_S_contig48_12847_1 and Ecto_sp6_S_contig384_11002_1) or (Ecto_sp6_S_contig6_14680_1) or (Ecto_sp6_S_contig42_12035_1 and Ecto_sp6_S_contig42_12036_1) or (Ecto_sp6_S_contig12_2072_1) or (Ecto_sp6_S_contig154_4263_1) or (Ecto_sp6_S_contig8_17018_1) or (Ecto_sp6_S_contig42_12035_1) or (Ecto_sp6_S_contig42_12036_1)

3. 2-monoacylglycerol acyltransferase
   2-oleoylglycerol + oleoyl-CoA → 1,2-dioleoylglycerol + CoA  (cytosol)
   Genes: (Ecto_sp6_S_contig4_11469_1) or (Ecto_sp6_S_contig50_13427_1) or (Ecto_sp6_S_contig261_8063_1) or (Ecto_sp6_S_contig23_7268_1) or (Ecto_sp6_S_contig1_215_1) or (Ecto_sp6_S_contig66_15510_1)

4. diacylglycerol kinase
   2-oleoylglycerol + CTP → 1-oleoyl-sn-glycerol 3-phosphate + CDP + H+  (cytosol)
   Genes: Ecto_sp6_S_contig9_18019_1